filtered-Reactions.tbl (DriesClose/Validation-PaRMMoSaHN): noradrenaline and adrenaline degradation
Organism: an organism or community that the file does not name
41 reactions and 7 genes.

- H2O + NADP + 2,5-Dioxopentanoate <-> 2 H+ + 2-Oxoglutarate + NADPH in the cytosol. 2,5-dioxopentanoate:NADP+ 5-oxidoreductase (EC 1.2.1.3, 1.1.1.70), encoded by HFBJIN_10130. KEGG R00264; MetaNetX MNXR106443.
- NAD + Ethanol <-> H+ + NADH + Acetaldehyde in the cytosol. Ethanol:NAD+ oxidoreductase (EC 1.1.1.1), encoded by HFBJIN_01535 or HFBJIN_08875 or HFBJIN_11365. KEGG R00754; MetaNetX MNXR95725.
- H2O + NAD + Acetaldehyde -> 2 H+ + NADH + Acetate in the cytosol. Acetaldehyde:NAD+ oxidoreductase (EC 1.2.1.3, 1.1.1.70), encoded by HFBJIN_10130. KEGG R00710; MetaNetX MNXR95749.
- H2O + NADP + Acetaldehyde -> 2 H+ + NADPH + Acetate in the cytosol. aldehyde dehydrogenase, putative / antiquitin, putative (EC 1.2.1.3, 1.1.1.70), encoded by HFBJIN_10130.
- 2 H+ + NADH + beta-Alanine <-> H2O + NAD + 3-Aminopropanal in the cytosol. 3-aminopropanal:NAD+ oxidoreductase (EC 1.2.1.3, 1.1.1.70), encoded by HFBJIN_10130. KEGG R00904; MetaNetX MNXR95748.
- NAD + Glycerol <-> H+ + NADH + D-Glyceraldehyde in the cytosol. Glycerol:NAD+ oxidoreductase (EC 1.1.1.1), encoded by HFBJIN_01535 or HFBJIN_08875 or HFBJIN_09995 or HFBJIN_11365 or HFBJIN_12605 or HFBJIN_20295. KEGG R01036; MetaNetX MNXR95709.
- H2O + NAD + D-Glyceraldehyde -> 2 H+ + NADH + Glycerate in the cytosol. D-Glyceraldehyde:NAD+ oxidoreductase (EC 1.2.1.3, 1.1.1.70), encoded by HFBJIN_10130. KEGG R01752; MetaNetX MNXR100310.
- H2O + NADP + 4-Aminobutanal -> 2 H+ + NADPH + GABA in the cytosol. 4-Aminobutyraldehyde:NAD+ oxidoreductase (EC 1.2.1.3, 1.1.1.70), encoded by HFBJIN_10130. KEGG R01986; MetaNetX MNXR94991.
- NAD + Retinol <-> H+ + NADH + Retinal in the cytosol. Retinol:NAD+ oxidoreductase (EC 1.1.1.1), encoded by HFBJIN_01535 or HFBJIN_08875 or HFBJIN_11365. KEGG R02124; MetaNetX MNXR103439.
- H+ + NADH + Propanal <-> NAD + Optal in the cytosol. Propane-1,3-diol:NAD+ 1-oxidoreductase (EC 1.1.1.1), encoded by HFBJIN_01535 or HFBJIN_08875 or HFBJIN_10130 or HFBJIN_11365. KEGG R02377; MetaNetX MNXR95727.
- H2O + NAD + 4-Aminobutanal -> 2 H+ + NADH + GABA in the cytosol. 4-aminobutanal:NAD+ 1-oxidoreductase (EC 1.2.1.3, 1.1.1.70), encoded by HFBJIN_10130. KEGG R02549; MetaNetX MNXR95191.
- NAD + 2-phenylethanol <-> H+ + NADH + alpha-Tolualdehyde in the cytosol. Phenylethylalcohol:NAD+ oxidoreductase (EC 1.1.1.1), encoded by HFBJIN_01535 or HFBJIN_08875 or HFBJIN_11365. KEGG R02611; MetaNetX MNXR95722.
- H2O + NAD + Indoleacetaldehyde <-> 2 H+ + NADH + Indoleacetate in the cytosol. Indole-3-acetaldehyde:NAD+ oxidoreductase (EC 1.2.1.3, 1.1.1.70), encoded by HFBJIN_10130. KEGG R02678; MetaNetX MNXR95744.
- H2O + NAD + 2-Propyn-1-al <-> 2 H+ + NADH + Propynoate in the cytosol. 2-Propyn-1-al:NAD+ oxidoreductase (EC 1.2.1.3, 1.1.1.70), encoded by HFBJIN_10130. KEGG R02940; MetaNetX MNXR107839.
- 2 H2O + NAD + Glucurone -> 3 H+ + NADH + D-Glucarate in the cytosol. D-Glucuronolactone:NAD+ oxidoreductase (EC 1.2.1.3, 1.1.1.70), encoded by HFBJIN_10130. KEGG R02957; MetaNetX MNXR95753.
- H2O + NAD + 4-Trimethylammoniobutanal <-> 2 H+ + NADH + gamma-butyrobetaine in the cytosol. 4-Trimethylammoniobutanal:NAD+ 1-oxidoreductase (EC 1.2.1.3, 1.1.1.70), encoded by HFBJIN_10130. KEGG R03283; MetaNetX MNXR108074.
- H2O + NAD + Protocatechuatealdehyde <-> 2 H+ + NADH + Homoprotocatechuate in the cytosol. 3,4-Dihydroxyphenylacetaldehyde:NAD+ oxidoreductase (EC 1.2.1.3, 1.1.1.70), encoded by HFBJIN_10130. KEGG R03300; MetaNetX MNXR94831.
- H2O + NAD + 3-Oxo-2-methylpropanoate <-> 2 H+ + NADH + Methylmalonate in the cytosol. (S)-Methylmalonate semialdehyde:NAD+ oxidoreductase (EC 1.2.1.3, 1.1.1.70), encoded by HFBJIN_10130.
- H2O + NAD + Imidazole acetaldehyde <-> 2 H+ + NADH + 4-Imidazoleacetate in the cytosol. Imidazole acetaldehyde:NAD+ oxidoreductase (EC 1.2.1.3, 1.1.1.70), encoded by HFBJIN_10130. KEGG R04065; MetaNetX MNXR95745.
- NAD + Tyrosol <-> H+ + NADH + 4-Hydroxyphenylacetaldehyde in the cytosol. 4-Hydroxyphenylethanol:NAD+ oxidoreductase (EC 1.1.1.1), encoded by HFBJIN_01535 or HFBJIN_08875 or HFBJIN_11365. KEGG R04304; MetaNetX MNXR108795.
- NAD + 5beta-Cholestane-3alpha,7alpha,26-triol <-> H+ + NADH + 3alpha,7alpha-Dihydroxy-5beta-cholestan-26-al in the cytosol. rxn03282 (EC 1.1.1.1), encoded by HFBJIN_01535 or HFBJIN_08875 or HFBJIN_11365. KEGG R04805; MetaNetX MNXR109129.
- H2O + NAD + 3alpha,7alpha-Dihydroxy-5beta-cholestan-26-al <-> 2 H+ + NADH + 3alpha,7alpha-Dihydroxy-5beta-cholestanate in the cytosol. 3alpha,7alpha-Dihydroxy-5beta-cholestan-26-al:NAD+ oxidoreductase (EC 1.2.1.3, 1.1.1.70), encoded by HFBJIN_10130. KEGG R04506; MetaNetX MNXR108934.
- NAD + 3,4-Dihydroxyphenylethyleneglycol <-> H+ + NADH + 3,4-Dihydroxymandelaldehyde in the cytosol. 3,4-Dihydroxyphenylethyleneglycol:NAD+ oxidoreductase (EC 1.1.1.1), encoded by HFBJIN_01535 or HFBJIN_08875 or HFBJIN_11365. KEGG R04880; MetaNetX MNXR94833.
- H2O + NAD + 3,4-Dihydroxymandelaldehyde <-> 2 H+ + NADH + Dihydroxymandelic acid in the cytosol. 3,4-Dihydroxymandelaldehyde:NAD+ oxidoreductase (EC 1.2.1.3, 1.1.1.70), encoded by HFBJIN_10130. KEGG R04882; MetaNetX MNXR109188.
- H2O + NAD + 3-Methoxy-4-hydroxyphenylglycolaldehyde <-> 2 H+ + NADH + Vanillylmandelic acid in the cytosol. 3-Methoxy-4-hydroxyphenylglycolaldehyde:NAD+ oxidoreductase (EC 1.2.1.3, 1.1.1.70), encoded by HFBJIN_10130. KEGG R04891; MetaNetX MNXR109196.
- H2O + NAD + 5-Hydroxyindoleacetaldehyde <-> 2 H+ + NADH + 5-Hydroxyindoleacetate in the cytosol. 5-Hydroxyindoleacetaldehyde:NAD+ oxidoreductase (EC 1.2.1.3, 1.1.1.70), encoded by HFBJIN_10130. KEGG R04903; MetaNetX MNXR109205.
- H2O + NAD + N4-Acetylaminobutanal <-> 2 H+ + NADH + 4-Acetamidobutanoate in the cytosol. N4-Acetylaminobutanal:NAD+ oxidoreductase (EC 1.2.1.3, 1.1.1.70), encoded by HFBJIN_10130. KEGG R05050; MetaNetX MNXR101805.
- H2O + NAD + 2-Chloroethanal <-> 2 H+ + NADH + Chloroacetic acid in the cytosol. Chloroacetaldehyde:NAD+ oxidoreductase (EC 1.2.1.3, 1.1.1.70), encoded by HFBJIN_10130. KEGG R05286; MetaNetX MNXR109457.
- NAD + Isoamyl alcohol <-> H+ + NADH + 3-Methylbutanal in the cytosol. 3-Methylbutanol:NAD(P) oxidoreductase (EC 1.1.1.1), encoded by HFBJIN_01535 or HFBJIN_08875 or HFBJIN_11365. MetaNetX MNXR95720.
- H2O + NAD + Perillaldehyde <-> 2 H+ + NADH + Perillic acid in the cytosol. Aldehyde:NAD+ oxidoreductase (EC 1.2.1.3, 1.1.1.70), encoded by HFBJIN_10130. KEGG R06366; MetaNetX MNXR110183.
- NAD + 1-Naphthalenemethanol <-> H+ + NADH + 1-Naphthaldehyde in the cytosol. 1-hydroxymethylnaphthalene:NAD+ oxidoreductase (EC 1.1.1.1), encoded by HFBJIN_01535 or HFBJIN_08875 or HFBJIN_11365. KEGG R06917; MetaNetX MNXR110642.
- NAD + (2-Naphthyl)methanol <-> H+ + NADH + 2-Naphthaldehyde in the cytosol. (2-naphthyl)methanol:NAD+ oxidoreductase (EC 1.1.1.1), encoded by HFBJIN_01535 or HFBJIN_08875 or HFBJIN_11365. KEGG R06927; MetaNetX MNXR110652.
- H+ + NADH + Chloral hydrate -> H2O + NAD + Trichloroethanol in the cytosol. Trichloroethanol:NAD+ oxidoreductase (EC 1.1.1.1), encoded by HFBJIN_01535 or HFBJIN_08875 or HFBJIN_11365. KEGG R07105; MetaNetX MNXR110813.
- H2O + NAD + octanal <-> 2 H+ + NADH + octanoate in the cytosol. 1-octanal dehydrogenase (NAD+) (EC 1.2.1.3, 1.1.1.70), encoded by HFBJIN_10130. MetaNetX MNXR95760.
- H+ + NADH + Aldophosphamide <-> NAD + Alcophosphamide in the cytosol. alcophosphamide:NAD+ oxidoreductase (EC 1.1.1.1), encoded by HFBJIN_01535 or HFBJIN_08875 or HFBJIN_11365. KEGG R08281; MetaNetX MNXR111836.
- NAD + 2-Phenyl-1,3-propanediol monocarbamate <-> H+ + NADH + 3-Carbamoyl-2-phenylpropionaldehyde in the cytosol. 2-phenyl-1,3-propanediol monocarbamate:NAD+ oxidoreductase (EC 1.1.1.1), encoded by HFBJIN_01535 or HFBJIN_08875 or HFBJIN_11365. KEGG R08306; MetaNetX MNXR111858.
- NAD + 4-Hydroxy-5-phenyltetrahydro-1,3-oxazin-2-one <-> H+ + NADH + 5-Phenyl-1,3-oxazinane-2,4-dione in the cytosol. 4-hydroxy-5-phenyltetrahydro-1,3-oxazin-2-one:NAD+ oxidoreductase (EC 1.1.1.1), encoded by HFBJIN_01535 or HFBJIN_08875 or HFBJIN_11365. KEGG R08310; MetaNetX MNXR111862.
- NAD + trans-3-Chloro-2-propene-1-ol <-> H+ + NADH + 3-Chloroallyl aldehyde in the cytosol. trans-3-Chloro-2-propene-1-ol:NAD+ oxidoreductase (EC 1.1.1.1), encoded by HFBJIN_01535 or HFBJIN_08875 or HFBJIN_11365. KEGG R05233; MetaNetX MNXR109409.
- NAD + cis-3-Chloro-2-propene-1-ol <-> H+ + NADH + cis-3-Chloroallyl aldehyde in the cytosol. cis-3-Chloro-2-propene-1-ol:NAD+ oxidoreductase (EC 1.1.1.1), encoded by HFBJIN_01535 or HFBJIN_08875 or HFBJIN_11365. KEGG R05234; MetaNetX MNXR109410.
- H2O + NAD + 3-Butyn-1-al <-> 2 H+ + NADH + 3-Butynoate in the cytosol. 3-Butyn-1-al:NAD+ oxidoreductase (EC 1.2.1.3, 1.1.1.70), encoded by HFBJIN_10130.
- H2O + NAD + 2-Oxopropanal -> 2 H+ + Pyruvate + NADH in the cytosol. ALDEHYDE DEHYDROGENASE (EC 1.2.1.3, 1.1.1.70), encoded by HFBJIN_10130.